Brevinemataceae_MAG_01_testmultiplegenomes (TheMEMOLab/SalmonMicrobialGenomeAtlas_SMGA): Inositol phosphate metabolism
Organism: an organism or community that the file does not name
3 reactions and 1 gene.

1. Myo-Inositol 1-Phosphatase, EC 3.1.3.25
   H2O + 1D-myo-inositol 1-phosphate(2-) → myo-inositol + phosphate  (cytosol)
   Genes: Brevinemataceae_MAG_01__testmultiplegenomes.RAST.CDS.43

2. Myo-Inositol 3-Phosphatase, EC 3.1.3.25
   H2O + 1D-myo-inositol 3-phosphate(2-) → myo-inositol + phosphate  (cytosol)
   Genes: Brevinemataceae_MAG_01__testmultiplegenomes.RAST.CDS.43

3. Myo-Inositol 4-Phosphatase, EC 3.1.3.25
   H2O + 1D-myo-inositol 4-phosphate(2-) → myo-inositol + phosphate  (cytosol)
   Genes: Brevinemataceae_MAG_01__testmultiplegenomes.RAST.CDS.43